Pathway: Metabolic pathways - Alcaligenes aquatilis (part 2 of 8)
KEGG pathway aaqu01100
Organism: Alcaligenes aquatilis (Prokaryotes > Bacteria > Betaproteobacteria > Alcaligenes)
Genes are placed on KEGG's reference pathway by orthology. The organism may not use every step.
Only part of this genome's gene assignments is listed here.

Lysine biosynthesis, succinyl-DAP pathway, aspartate => lysine (module M00016, complete in this genome):
2. 4-Phospho-L-aspartate <=> L-Aspartate 4-semialdehyde. L-Aspartate 4-semialdehyde + Orthophosphate + NADP+ <=> 4-Phospho-L-aspartate + NADPH + H+ (R02291, EC 1.2.1.11). Catalysed by aspartate-semialdehyde dehydrogenase: asd (D3M96_11610).
3. L-Aspartate 4-semialdehyde <=> (2S,4S)-4-Hydroxy-2,3,4,5-tetrahydrodipicolinate. L-Aspartate 4-semialdehyde + Pyruvate <=> (2S,4S)-4-Hydroxy-2,3,4,5-tetrahydrodipicolinate + H2O (R10147, EC 4.3.3.7). Catalysed by 4-hydroxy-tetrahydrodipicolinate synthase: D3M96_01545, dapA (D3M96_05030), D3M96_05455.
4. (2S,4S)-4-Hydroxy-2,3,4,5-tetrahydrodipicolinate <=> 2,3,4,5-Tetrahydrodipicolinate. 2,3,4,5-Tetrahydrodipicolinate + NAD+ + H2O <=> (2S,4S)-4-Hydroxy-2,3,4,5-tetrahydrodipicolinate + NADH + H+ (R04198, EC 1.17.1.8). Catalysed by 4-hydroxy-tetrahydrodipicolinate reductase: D3M96_14655. Alternatively: 2,3,4,5-Tetrahydrodipicolinate + NADP+ + H2O <=> (2S,4S)-4-Hydroxy-2,3,4,5-tetrahydrodipicolinate + NADPH + H+ (R04199, EC 1.17.1.8). Catalysed by 4-hydroxy-tetrahydrodipicolinate reductase: D3M96_14655.
5. 2,3,4,5-Tetrahydrodipicolinate <=> N-Succinyl-2-L-amino-6-oxoheptanedioate. Succinyl-CoA + 2,3,4,5-Tetrahydrodipicolinate + H2O <=> CoA + N-Succinyl-2-L-amino-6-oxoheptanedioate (R04365, EC 2.3.1.117). Catalysed by 2,3,4,5-tetrahydropyridine-2,6-dicarboxylate N-succinyltransferase: dapD (D3M96_08845).
6. N-Succinyl-2-L-amino-6-oxoheptanedioate <=> N-Succinyl-LL-2,6-diaminoheptanedioate. N-Succinyl-LL-2,6-diaminoheptanedioate + 2-Oxoglutarate <=> N-Succinyl-2-L-amino-6-oxoheptanedioate + L-Glutamate (R04475, EC 2.6.1.17). Catalysed by acetylornithine/N-succinyldiaminopimelate aminotransferase: D3M96_00415.
7. N-Succinyl-LL-2,6-diaminoheptanedioate <=> LL-2,6-Diaminoheptanedioate. N-Succinyl-LL-2,6-diaminoheptanedioate + H2O <=> Succinate + LL-2,6-Diaminoheptanedioate (R02734, EC 3.5.1.18). Catalysed by succinyl-diaminopimelate desuccinylase: D3M96_08840.
8. LL-2,6-Diaminoheptanedioate <=> meso-2,6-Diaminoheptanedioate (R02735, EC 5.1.1.7). Catalysed by diaminopimelate epimerase: D3M96_01880.
9. meso-2,6-Diaminoheptanedioate <=> L-Lysine. meso-2,6-Diaminoheptanedioate <=> L-Lysine + CO2 (R00451, EC 4.1.1.20). Catalysed by diaminopimelate decarboxylase: lysA (D3M96_19200).

Heme biosynthesis, plants and bacteria, glutamate => heme (module M00121, complete in this genome):
1. L-Glutamate <=> L-Glutamyl-tRNA(Glu). tRNA(Glu) + L-Glutamate + ATP <=> L-Glutamyl-tRNA(Glu) + Diphosphate + AMP (R05578, EC 6.1.1.17). Catalysed by glutamyl-tRNA synthetase: D3M96_16715.
2. L-Glutamyl-tRNA(Glu) <=> (S)-4-Amino-5-oxopentanoate. L-Glutamyl-tRNA(Glu) + NADPH + H+ <=> (S)-4-Amino-5-oxopentanoate + tRNA(Glu) + NADP+ (R04109, EC 1.2.1.70). Catalysed by glutamyl-tRNA reductase: D3M96_17850.
3. (S)-4-Amino-5-oxopentanoate <=> 5-Aminolevulinate. 5-Aminolevulinate <=> (S)-4-Amino-5-oxopentanoate (R02272, EC 5.4.3.8). Catalysed by glutamate-1-semialdehyde 2,1-aminomutase: hemL (D3M96_16865).
4. 5-Aminolevulinate <=> Porphobilinogen. 2 5-Aminolevulinate <=> Porphobilinogen + 2 H2O (R00036, EC 4.2.1.24). Catalysed by porphobilinogen synthase: D3M96_19230.
5. Porphobilinogen <=> Hydroxymethylbilane. 4 Porphobilinogen + H2O <=> Hydroxymethylbilane + 4 Ammonia (R00084, EC 2.5.1.61). Catalysed by hydroxymethylbilane synthase: D3M96_11790.
6. Hydroxymethylbilane <=> Uroporphyrinogen III. Hydroxymethylbilane <=> Uroporphyrinogen III + H2O (R03165, EC 4.2.1.75). Catalysed by uroporphyrinogen-III synthase: D3M96_11785.
7. Uroporphyrinogen III <=> Coproporphyrinogen III. Uroporphyrinogen III <=> Coproporphyrinogen III + 4 CO2 (R03197, EC 4.1.1.37). Catalysed by uroporphyrinogen decarboxylase: D3M96_01600.
8. Coproporphyrinogen III <=> Protoporphyrinogen IX. Coproporphyrinogen III + Oxygen <=> Protoporphyrinogen IX + 2 CO2 + 2 H2O (R03220, EC 1.3.3.3). Catalysed by coproporphyrinogen III oxidase: D3M96_13345. Alternatively: Coproporphyrinogen III + 2 S-Adenosyl-L-methionine <=> Protoporphyrinogen IX + 2 CO2 + 2 L-Methionine + 2 5'-Deoxyadenosine (R06895, EC 1.3.98.3). Catalysed by oxygen-independent coproporphyrinogen III oxidase: hemN (D3M96_11920).
9. Protoporphyrinogen IX <=> Protoporphyrin. Reaction R03222 or R09489 or R12605.
10. Protoporphyrin <=> Heme. Protoporphyrin + Fe2+ <=> Heme + 2 H+ (R00310, EC 4.98.1.1). Catalysed by protoporphyrin/coproporphyrin ferrochelatase: D3M96_14625.

Ubiquinone biosynthesis, prokaryotes, chorismate (+ polyprenyl-PP) => ubiquinol (module M00117, complete in this genome):
1. Chorismate <=> 4-Hydroxybenzoate. 4-Hydroxybenzoate + Pyruvate <=> Chorismate (R01302, EC 4.1.3.40). Catalysed by chorismate lyase: D3M96_11345.
2. 4-Hydroxybenzoate + all-trans-Polyprenyl diphosphate <=> 4-Hydroxy-3-polyprenylbenzoate. all-trans-Polyprenyl diphosphate + 4-Hydroxybenzoate <=> 4-Hydroxy-3-polyprenylbenzoate + Diphosphate (R05000, EC 2.5.1.39). Catalysed by 4-hydroxybenzoate polyprenyltransferase: D3M96_18925.
3. 4-Hydroxy-3-polyprenylbenzoate <=> 2-Polyprenylphenol. 2-Polyprenylphenol + CO2 <=> 4-Hydroxy-3-polyprenylbenzoate (R04985, EC 4.1.1.98). Catalysed by 4-hydroxy-3-polyprenylbenzoate decarboxylase: D3M96_04390; flavin prenyltransferase: D3M96_17830.
4. 2-Polyprenylphenol <=> 2-Polyprenyl-6-hydroxyphenol. 2-Polyprenylphenol + NADPH + H+ + Oxygen <=> 2-Polyprenyl-6-hydroxyphenol + NADP+ + H2O (R08768, EC 1.14.13.240). Catalysed by 2-polyprenylphenol 6-hydroxylase: D3M96_01250.
5. 2-Polyprenyl-6-hydroxyphenol <=> 2-Polyprenyl-6-methoxyphenol. 2-Polyprenyl-6-hydroxyphenol + S-Adenosyl-L-methionine <=> 2-Polyprenyl-6-methoxyphenol + S-Adenosyl-L-homocysteine (R08769, EC 2.1.1.222). Catalysed by 2-polyprenyl-6-hydroxyphenyl methylase / 3-demethylubiquinone-9 3-methyltransferase: ubiG (D3M96_12855).
6. 2-Polyprenyl-6-methoxyphenol <=> 2-Methoxy-6-all-trans-polyprenyl-1,4-benzoquinol. 2-Polyprenyl-6-methoxyphenol + Oxygen <=> 2-Methoxy-6-all-trans-polyprenyl-1,4-benzoquinol + H2O (R12658, EC 1.14.13.-). Catalysed by 2-octaprenyl-6-methoxyphenol hydroxylase: D3M96_15285.
7. 2-Methoxy-6-all-trans-polyprenyl-1,4-benzoquinol <=> 5-Methoxy-2-methyl-3-(all-trans-polyprenyl)benzene-1,4-diol. S-Adenosyl-L-methionine + 2-Methoxy-6-all-trans-polyprenyl-1,4-benzoquinol <=> S-Adenosyl-L-homocysteine + 5-Methoxy-2-methyl-3-(all-trans-polyprenyl)benzene-1,4-diol (R09737, EC 2.1.1.201). Catalysed by demethylmenaquinone methyltransferase / 2-methoxy-6-polyprenyl-1,4-benzoquinol methylase: ubiE (D3M96_17360).
8. 5-Methoxy-2-methyl-3-(all-trans-polyprenyl)benzene-1,4-diol <=> 3-Demethylubiquinol. 5-Methoxy-2-methyl-3-(all-trans-polyprenyl)benzene-1,4-diol + Reduced acceptor + Oxygen <=> 3-Demethylubiquinol + Acceptor + H2O (R12067, EC 1.14.99.60). Catalysed by 3-demethoxyubiquinol 3-hydroxylase: coq7 (D3M96_03650).
9. 3-Demethylubiquinol <=> Ubiquinol. S-Adenosyl-L-methionine + 3-Demethylubiquinol <=> S-Adenosyl-L-homocysteine + Ubiquinol (R12657, EC 2.1.1.64). Catalysed by 2-polyprenyl-6-hydroxyphenyl methylase / 3-demethylubiquinone-9 3-methyltransferase: ubiG.

Deoxyribonucleotide biosynthesis, ADP/GDP/CDP/UDP => dATP/dGTP/dCTP/dUTP (module M00053, complete in this genome):
1. ADP <=> dADP. dADP + Thioredoxin disulfide + H2O <=> Thioredoxin + ADP (R02017, EC 1.17.4.1). Catalysed by ribonucleoside-diphosphate reductase alpha chain: D3M96_04640; ribonucleoside-diphosphate reductase beta chain: D3M96_04645.
2. dADP <=> dATP. ATP + dADP <=> ADP + dATP (R01137, EC 2.7.4.6). Catalysed by nucleoside-diphosphate kinase: D3M96_12435.
3. New starting compound: GDP <=> dGDP. dGDP + Thioredoxin disulfide + H2O <=> GDP + Thioredoxin (R02019, EC 1.17.4.1). Catalysed by ribonucleoside-diphosphate reductase alpha chain: D3M96_04640; ribonucleoside-diphosphate reductase beta chain: D3M96_04645.
4. dGDP <=> dGTP. ATP + dGDP <=> ADP + dGTP (R01857, EC 2.7.4.6). Catalysed by nucleoside-diphosphate kinase: D3M96_12435.
5. New starting compound: CDP <=> dCDP. dCDP + Thioredoxin disulfide + H2O <=> Thioredoxin + CDP (R02024, EC 1.17.4.1). Catalysed by ribonucleoside-diphosphate reductase alpha chain: D3M96_04640; ribonucleoside-diphosphate reductase beta chain: D3M96_04645.
6. dCDP <=> dCTP. ATP + dCDP <=> ADP + dCTP (R02326, EC 2.7.4.6). Catalysed by nucleoside-diphosphate kinase: D3M96_12435.
7. New starting compound: UDP <=> dUDP. dUDP + Thioredoxin disulfide + H2O <=> Thioredoxin + UDP (R02018, EC 1.17.4.1). Catalysed by ribonucleoside-diphosphate reductase alpha chain: D3M96_04640; ribonucleoside-diphosphate reductase beta chain: D3M96_04645.
8. dUDP <=> dUTP. ATP + dUDP <=> ADP + dUTP (R02331, EC 2.7.4.6). Catalysed by nucleoside-diphosphate kinase: D3M96_12435.

Trans-cinnamate degradation, trans-cinnamate => acetyl-CoA (module M00545, complete in this genome):
1. trans-Cinnamate <=> cis-3-(3-Carboxyethenyl)-3,5-cyclohexadiene-1,2-diol. trans-Cinnamate + Oxygen + NADH + H+ <=> cis-3-(3-Carboxyethenyl)-3,5-cyclohexadiene-1,2-diol + NAD+ (R06783, EC 1.14.12.19). Catalysed by 3-phenylpropionate/trans-cinnamate dioxygenase ferredoxin reductase component: D3M96_14795, D3M96_16050; 3-phenylpropionate/trans-cinnamate dioxygenase subunit alpha: D3M96_14775; 3-phenylpropionate/trans-cinnamate dioxygenase subunit beta: D3M96_14780; 3-phenylpropionate/trans-cinnamate dioxygenase ferredoxin component: D3M96_16045.
2. cis-3-(3-Carboxyethenyl)-3,5-cyclohexadiene-1,2-diol <=> trans-2,3-Dihydroxycinnamate. cis-3-(3-Carboxyethenyl)-3,5-cyclohexadiene-1,2-diol + NAD+ <=> trans-2,3-Dihydroxycinnamate + NADH + H+ (R06785, EC 1.3.1.87). Catalysed by 2,3-dihydroxy-2,3-dihydrophenylpropionate dehydrogenase: D3M96_14790.
3. From the substrate of step 1: trans-Cinnamate <=> trans-3-Hydroxycinnamate. Reaction R06781.
4. trans-3-Hydroxycinnamate <=> trans-2,3-Dihydroxycinnamate. trans-3-Hydroxycinnamate + Oxygen + NADH + H+ <=> trans-2,3-Dihydroxycinnamate + H2O + NAD+ (R06787, EC 1.14.13.127). Catalysed by 3-(3-hydroxy-phenyl)propionate hydroxylase: D3M96_03790.
5. trans-2,3-Dihydroxycinnamate <=> 2-Hydroxy-6-ketononatrienedioate. trans-2,3-Dihydroxycinnamate + Oxygen <=> 2-Hydroxy-6-ketononatrienedioate (R06788, EC 1.13.11.16). Catalysed by 2,3-dihydroxyphenylpropionate 1,2-dioxygenase: D3M96_14800.
6. 2-Hydroxy-6-ketononatrienedioate <=> 2-Hydroxy-2,4-pentadienoate. 2-Hydroxy-6-ketononatrienedioate + H2O <=> 2-Hydroxy-2,4-pentadienoate + Fumarate (R06789, EC 3.7.1.14). Catalysed by 2-hydroxy-6-oxonona-2,4-dienedioate hydrolase: D3M96_14805.
7. 2-Hydroxy-2,4-pentadienoate <=> 4-Hydroxy-2-oxopentanoate. 2-Hydroxy-2,4-pentadienoate + H2O <=> 4-Hydroxy-2-oxopentanoate (R02601, EC 4.2.1.80). Catalysed by 2-keto-4-pentenoate hydratase: D3M96_01475, D3M96_14810.
8. 4-Hydroxy-2-oxopentanoate <=> Acetaldehyde. Acetaldehyde + Pyruvate <=> 4-Hydroxy-2-oxopentanoate (R00750, EC 4.1.3.39). Catalysed by 4-hydroxy 2-oxovalerate aldolase: dmpG (D3M96_14820).
9. Acetaldehyde <=> Acetyl-CoA. Acetaldehyde + CoA + NAD+ <=> Acetyl-CoA + NADH + H+ (R00228, EC 1.2.1.10). Catalysed by acetaldehyde dehydrogenase (acetylating): D3M96_08290; acetaldehyde dehydrogenase: D3M96_14815.

Benzoate degradation, benzoate => catechol / methylbenzoate => methylcatechol (module M00551, complete in this genome):
1. Benzoate <=> (1R,6S)-1,6-Dihydroxycyclohexa-2,4-diene-1-carboxylate. Benzoate + NADH + H+ + Oxygen <=> (1R,6S)-1,6-Dihydroxycyclohexa-2,4-diene-1-carboxylate + NAD+ (R05621, EC 1.14.12.10). Catalysed by benzoate/toluate 1,2-dioxygenase subunit alpha: D3M96_09780; benzoate/toluate 1,2-dioxygenase subunit beta: D3M96_08270, benB (D3M96_09785).
2. (1R,6S)-1,6-Dihydroxycyclohexa-2,4-diene-1-carboxylate <=> Catechol. (1R,6S)-1,6-Dihydroxycyclohexa-2,4-diene-1-carboxylate + NAD+ <=> Catechol + NADH + CO2 + H+ (R00813, EC 1.3.1.25). Catalysed by dihydroxycyclohexadiene carboxylate dehydrogenase: D3M96_09795.
3. New starting compound: Toluate <=> cis-1,2-Dihydroxy-4-methylcyclohexa-3,5-diene-1-carboxylate. Toluate + Oxygen + NADH + H+ <=> cis-1,2-Dihydroxy-4-methylcyclohexa-3,5-diene-1-carboxylate + NAD+ (R05290, EC 1.14.12.-). Catalysed by benzoate/toluate 1,2-dioxygenase subunit alpha: D3M96_09780; benzoate/toluate 1,2-dioxygenase subunit beta: D3M96_08270, benB.
4. cis-1,2-Dihydroxy-4-methylcyclohexa-3,5-diene-1-carboxylate <=> 4-Methylcatechol. cis-1,2-Dihydroxy-4-methylcyclohexa-3,5-diene-1-carboxylate + NAD+ <=> 4-Methylcatechol + CO2 + NADH + H+ (R05292, EC 1.3.1.67). Catalysed by dihydroxycyclohexadiene carboxylate dehydrogenase: D3M96_09795.
5. New starting compound: o-Toluate <=> 1,2-Dihydroxy-6-methylcyclohexa-3,5-dienecarboxylate. o-Toluate + Oxygen + NADH + H+ <=> 1,2-Dihydroxy-6-methylcyclohexa-3,5-dienecarboxylate + NAD+ (R05428, EC 1.14.12.-). Catalysed by benzoate/toluate 1,2-dioxygenase subunit alpha: D3M96_09780; benzoate/toluate 1,2-dioxygenase subunit beta: D3M96_08270, benB.
6. 1,2-Dihydroxy-6-methylcyclohexa-3,5-dienecarboxylate <=> 2,3-Dihydroxytoluene. 1,2-Dihydroxy-6-methylcyclohexa-3,5-dienecarboxylate + NAD+ <=> 2,3-Dihydroxytoluene + NADH + CO2 + H+ (R05314, EC 1.3.1.68). Catalysed by dihydroxycyclohexadiene carboxylate dehydrogenase: D3M96_09795.
7. New starting compound: m-Methylbenzoate <=> 1,6-Dihydroxy-5-methylcyclohexa-2,4-dienecarboxylate. m-Methylbenzoate + NADH + Oxygen + H+ <=> 1,6-Dihydroxy-5-methylcyclohexa-2,4-dienecarboxylate + NAD+ (R05665, EC 1.14.12.-). Catalysed by benzoate/toluate 1,2-dioxygenase subunit alpha: D3M96_09780; benzoate/toluate 1,2-dioxygenase subunit beta: D3M96_08270, benB.
8. 1,6-Dihydroxy-5-methylcyclohexa-2,4-dienecarboxylate <=> 2,3-Dihydroxytoluene. 1,6-Dihydroxy-5-methylcyclohexa-2,4-dienecarboxylate + NAD+ <=> 2,3-Dihydroxytoluene + CO2 + NADH + H+ (R05309, EC 1.3.1.-). Catalysed by dihydroxycyclohexadiene carboxylate dehydrogenase: D3M96_09795.

Siroheme biosynthesis, glutamyl-tRNA => siroheme (module M00846, complete in this genome):
1. L-Glutamyl-tRNA(Glu) <=> (S)-4-Amino-5-oxopentanoate. Reaction R04109 (D3M96_17850), as in step 2 of module M00121.
2. (S)-4-Amino-5-oxopentanoate <=> 5-Aminolevulinate. Reaction R02272 (hemL), as in step 3 of module M00121.
3. 5-Aminolevulinate <=> Porphobilinogen. Reaction R00036 (D3M96_19230), as in step 4 of module M00121.
4. Porphobilinogen <=> Hydroxymethylbilane. Reaction R00084 (D3M96_11790), as in step 5 of module M00121.
5. Hydroxymethylbilane <=> Uroporphyrinogen III. Reaction R03165 (D3M96_11785), as in step 6 of module M00121.
6. Uroporphyrinogen III <=> Precorrin 2. 2 S-Adenosyl-L-methionine + Uroporphyrinogen III <=> 2 S-Adenosyl-L-homocysteine + Precorrin 2 (R03194, EC 2.1.1.107). Catalysed by uroporphyrin-III C-methyltransferase / precorrin-2 dehydrogenase / sirohydrochlorin ferrochelatase: D3M96_12090, cobA (D3M96_19445); uroporphyrin-III C-methyltransferase: cobA (D3M96_12055).
7. Precorrin 2 <=> Sirohydrochlorin. Precorrin 2 + NAD+ <=> Sirohydrochlorin + NADH + H+ (R03947, EC 1.3.1.76). Catalysed by uroporphyrin-III C-methyltransferase / precorrin-2 dehydrogenase / sirohydrochlorin ferrochelatase: D3M96_12090, cobA.
8. Sirohydrochlorin <=> Siroheme. Siroheme + 2 H+ <=> Fe2+ + Sirohydrochlorin (R02864, EC 4.99.1.4). Catalysed by uroporphyrin-III C-methyltransferase / precorrin-2 dehydrogenase / sirohydrochlorin ferrochelatase: D3M96_12090, cobA.

Shikimate pathway, phosphoenolpyruvate + erythrose-4P => chorismate (module M00022, complete in this genome):
1. Phosphoenolpyruvate + D-Erythrose 4-phosphate <=> 2-Dehydro-3-deoxy-D-arabino-heptonate 7-phosphate. Phosphoenolpyruvate + D-Erythrose 4-phosphate + H2O <=> 2-Dehydro-3-deoxy-D-arabino-heptonate 7-phosphate + Orthophosphate (R01826, EC 2.5.1.54). Catalysed by 3-deoxy-7-phosphoheptulonate synthase: D3M96_13160.
2. 2-Dehydro-3-deoxy-D-arabino-heptonate 7-phosphate <=> 3-Dehydroquinate. 2-Dehydro-3-deoxy-D-arabino-heptonate 7-phosphate <=> 3-Dehydroquinate + Orthophosphate (R03083, EC 4.2.3.4). Catalysed by 3-dehydroquinate synthase: D3M96_19180.
3. 3-Dehydroquinate <=> 3-Dehydroshikimate. 3-Dehydroquinate <=> 3-Dehydroshikimate + H2O (R03084, EC 4.2.1.10). Catalysed by 3-dehydroquinate dehydratase II: aroQ (D3M96_16785).
4. 3-Dehydroshikimate <=> Shikimate. Shikimate + NADP+ <=> 3-Dehydroshikimate + NADPH + H+ (R02413, EC 1.1.1.25). Catalysed by shikimate dehydrogenase: D3M96_16815.
5. Shikimate <=> Shikimate 3-phosphate. ATP + Shikimate <=> ADP + Shikimate 3-phosphate (R02412, EC 2.7.1.71). Catalysed by shikimate kinase: D3M96_19185.
6. Shikimate 3-phosphate <=> 5-O-(1-Carboxyvinyl)-3-phosphoshikimate. Phosphoenolpyruvate + Shikimate 3-phosphate <=> Orthophosphate + 5-O-(1-Carboxyvinyl)-3-phosphoshikimate (R03460, EC 2.5.1.19). Catalysed by 3-phosphoshikimate 1-carboxyvinyltransferase: aroA (D3M96_12825).
7. 5-O-(1-Carboxyvinyl)-3-phosphoshikimate <=> Chorismate. 5-O-(1-Carboxyvinyl)-3-phosphoshikimate <=> Chorismate + Orthophosphate (R01714, EC 4.2.3.5). Catalysed by chorismate synthase: D3M96_11655.

NAD biosynthesis, aspartate => quinolinate => NAD (module M00115, complete in this genome):
1. L-Aspartate <=> Iminoaspartate. L-Aspartate + Oxygen <=> Iminoaspartate + Hydrogen peroxide (R00481, EC 1.4.3.16). Catalysed by L-aspartate oxidase: nadB (D3M96_09605). Alternatively: L-Aspartate + NAD+ <=> Iminoaspartate + NADH + H+ (R07410, EC 1.4.1.21). Catalysed by aspartate dehydrogenase: D3M96_13205. Alternatively: L-Aspartate + NADP+ <=> Iminoaspartate + NADPH + H+ (R07407, EC 1.4.1.21). Catalysed by aspartate dehydrogenase: D3M96_13205.
2. Iminoaspartate <=> Quinolinate. Quinolinate + 2 H2O + Orthophosphate <=> Iminoaspartate + Glycerone phosphate (R04292, EC 2.5.1.72). Catalysed by quinolinate synthase: nadA (D3M96_09610).
3. Quinolinate <=> Nicotinate D-ribonucleotide. Nicotinate D-ribonucleotide + Diphosphate + CO2 <=> Quinolinate + 5-Phospho-alpha-D-ribose 1-diphosphate (R03348, EC 2.4.2.19). Catalysed by nicotinate-nucleotide pyrophosphorylase (carboxylating): D3M96_07630.
4. Nicotinate D-ribonucleotide <=> Deamino-NAD+. ATP + Nicotinate D-ribonucleotide <=> Diphosphate + Deamino-NAD+ (R03005, EC 2.7.7.18). Catalysed by nicotinate-nucleotide adenylyltransferase: nadD (D3M96_13350).
5. Deamino-NAD+ <=> NAD+. ATP + Deamino-NAD+ + Ammonia <=> AMP + Diphosphate + NAD+ (R00189, EC 6.3.1.5). Catalysed by NAD+ synthase: D3M96_01990.

UDP-MurNAc biosynthesis, Fru-6P => UDP-MurNAc (module M00995, complete in this genome):
1. D-Fructose 6-phosphate <=> D-Glucosamine 6-phosphate. L-Glutamine + D-Fructose 6-phosphate <=> L-Glutamate + D-Glucosamine 6-phosphate (R00768, EC 2.6.1.16). Catalysed by glutamine---fructose-6-phosphate transaminase (isomerizing): glmS (D3M96_18780).
2. D-Glucosamine 6-phosphate <=> alpha-D-Glucosamine 1-phosphate. alpha-D-Glucosamine 1-phosphate <=> D-Glucosamine 6-phosphate (R02060, EC 5.4.2.10). Catalysed by phosphoglucosamine mutase: D3M96_05250.
3. alpha-D-Glucosamine 1-phosphate <=> N-Acetyl-alpha-D-glucosamine 1-phosphate. Acetyl-CoA + alpha-D-Glucosamine 1-phosphate <=> CoA + N-Acetyl-alpha-D-glucosamine 1-phosphate (R05332, EC 2.3.1.157). Catalysed by bifunctional UDP-N-acetylglucosamine pyrophosphorylase / glucosamine-1-phosphate N-acetyltransferase: glmU (D3M96_18795).
4. N-Acetyl-alpha-D-glucosamine 1-phosphate <=> UDP-N-acetyl-alpha-D-glucosamine. UTP + N-Acetyl-alpha-D-glucosamine 1-phosphate <=> Diphosphate + UDP-N-acetyl-alpha-D-glucosamine (R00416, EC 2.7.7.23). Catalysed by bifunctional UDP-N-acetylglucosamine pyrophosphorylase / glucosamine-1-phosphate N-acetyltransferase: glmU.
5. UDP-N-acetyl-alpha-D-glucosamine <=> UDP-N-acetyl-3-(1-carboxyvinyl)-D-glucosamine. Phosphoenolpyruvate + UDP-N-acetyl-alpha-D-glucosamine <=> UDP-N-acetyl-3-(1-carboxyvinyl)-D-glucosamine + Orthophosphate (R00660, EC 2.5.1.7). Catalysed by UDP-N-acetylglucosamine 1-carboxyvinyltransferase: murA (D3M96_18385).
6. UDP-N-acetyl-3-(1-carboxyvinyl)-D-glucosamine <=> UDP-N-acetylmuramate. UDP-N-acetylmuramate + NAD+ <=> UDP-N-acetyl-3-(1-carboxyvinyl)-D-glucosamine + NADH + H+ (R03191, EC 1.3.1.98). Catalysed by UDP-N-acetylmuramate dehydrogenase: D3M96_14665. Alternatively: UDP-N-acetylmuramate + NADP+ <=> UDP-N-acetyl-3-(1-carboxyvinyl)-D-glucosamine + NADPH + H+ (R03192, EC 1.3.1.98). Catalysed by UDP-N-acetylmuramate dehydrogenase: D3M96_14665.

Tryptophan biosynthesis, chorismate => tryptophan (module M00023, complete in this genome):
1. Chorismate <=> Anthranilate. Chorismate + Ammonia <=> Anthranilate + Pyruvate + H2O (R00985, EC 4.1.3.27). Catalysed by anthranilate synthase component I: D3M96_01220; anthranilate synthase component II: D3M96_01215. Alternatively: Chorismate + L-Glutamine <=> Anthranilate + Pyruvate + L-Glutamate (R00986, EC 4.1.3.27). Catalysed by anthranilate synthase component I: D3M96_01220; anthranilate synthase component II: D3M96_01215.
2. Anthranilate <=> N-(5-Phospho-D-ribosyl)anthranilate. N-(5-Phospho-D-ribosyl)anthranilate + Diphosphate <=> Anthranilate + 5-Phospho-alpha-D-ribose 1-diphosphate (R01073, EC 2.4.2.18). Catalysed by anthranilate phosphoribosyltransferase: trpD (D3M96_01210).
3. N-(5-Phospho-D-ribosyl)anthranilate <=> 1-(2-Carboxyphenylamino)-1-deoxy-D-ribulose 5-phosphate (R03509, EC 5.3.1.24). Catalysed by phosphoribosylanthranilate isomerase: D3M96_11585.
4. 1-(2-Carboxyphenylamino)-1-deoxy-D-ribulose 5-phosphate <=> Indoleglycerol phosphate. 1-(2-Carboxyphenylamino)-1-deoxy-D-ribulose 5-phosphate <=> Indoleglycerol phosphate + CO2 + H2O (R03508, EC 4.1.1.48). Catalysed by indole-3-glycerol phosphate synthase: trpC (D3M96_01205).
5. Indoleglycerol phosphate <=> L-Tryptophan. L-Serine + Indoleglycerol phosphate <=> L-Tryptophan + D-Glyceraldehyde 3-phosphate + H2O (R02722, EC 4.2.1.20). Catalysed by tryptophan synthase alpha chain: D3M96_13830; tryptophan synthase beta chain: trpB (D3M96_13835).

Ornithine biosynthesis, glutamate => ornithine (module M00028, complete in this genome):
1. L-Glutamate <=> N-Acetyl-L-glutamate. Acetyl-CoA + L-Glutamate <=> CoA + N-Acetyl-L-glutamate (R00259, EC 2.3.1.1). Catalysed by glutamate N-acetyltransferase / amino-acid N-acetyltransferase: argJ (D3M96_16880); amino-acid N-acetyltransferase: D3M96_06905.
2. N-Acetyl-L-glutamate <=> N-Acetyl-L-glutamate 5-phosphate. ATP + N-Acetyl-L-glutamate <=> ADP + N-Acetyl-L-glutamate 5-phosphate (R02649, EC 2.7.2.8). Catalysed by acetylglutamate kinase: argB (D3M96_17530).
3. N-Acetyl-L-glutamate 5-phosphate <=> N-Acetyl-L-glutamate 5-semialdehyde. N-Acetyl-L-glutamate 5-semialdehyde + Orthophosphate + NADP+ <=> N-Acetyl-L-glutamate 5-phosphate + NADPH + H+ (R03443, EC 1.2.1.38). Catalysed by N-acetyl-gamma-glutamyl-phosphate reductase: D3M96_16640.
4. N-Acetyl-L-glutamate 5-semialdehyde <=> N-Acetylornithine. N-Acetylornithine + 2-Oxoglutarate <=> N-Acetyl-L-glutamate 5-semialdehyde + L-Glutamate (R02283, EC 2.6.1.11). Catalysed by acetylornithine/N-succinyldiaminopimelate aminotransferase: D3M96_00415.
5. N-Acetylornithine <=> L-Ornithine. N-Acetylornithine + H2O <=> Acetate + L-Ornithine (R00669, EC 3.5.1.16). Catalysed by acetylornithine deacetylase: argE (D3M96_19760). Alternatively: N-Acetylornithine + L-Glutamate <=> L-Ornithine + N-Acetyl-L-glutamate (R02282, EC 2.3.1.35). Catalysed by glutamate N-acetyltransferase / amino-acid N-acetyltransferase: argJ.

Glyoxylate cycle (module M00012, complete in this genome):
1. Acetyl-CoA + Oxaloacetate <=> Citrate. Reaction R00351 (gltA, D3M96_06420), as in step 1 of module M00009.
2. Citrate <=> cis-Aconitate. Reaction R01325 (acnA, acnB), as in step 2 of module M00009.
3. cis-Aconitate <=> Isocitrate. Reaction R01900 (acnA, acnB), as in step 2 of module M00009.
4. Isocitrate <=> Glyoxylate. Isocitrate <=> Succinate + Glyoxylate (R00479, EC 4.1.3.1). Catalysed by isocitrate/methylisocitrate lyase: D3M96_12630.
5. Acetyl-CoA + Glyoxylate <=> (S)-Malate. (S)-Malate + CoA <=> Acetyl-CoA + H2O + Glyoxylate (R00472, EC 2.3.3.9). Catalysed by malate synthase: D3M96_00475.
6. (S)-Malate <=> Oxaloacetate. Reaction R00342 (D3M96_06445), as in step 10 of module M00009.

Glycolysis, core module involving three-carbon compounds (module M00002, complete in this genome):
1. Glycerone phosphate <=> D-Glyceraldehyde 3-phosphate. D-Glyceraldehyde 3-phosphate <=> Glycerone phosphate (R01015, EC 5.3.1.1). Catalysed by triosephosphate isomerase (TIM): D3M96_14085.
2. D-Glyceraldehyde 3-phosphate <=> 3-Phospho-D-glyceroyl phosphate. D-Glyceraldehyde 3-phosphate + Orthophosphate + NAD+ <=> 3-Phospho-D-glyceroyl phosphate + NADH + H+ (R01061, EC 1.2.1.12). Catalysed by glyceraldehyde 3-phosphate dehydrogenase (phosphorylating): gap (D3M96_04435).
3. 3-Phospho-D-glyceroyl phosphate <=> 3-Phospho-D-glycerate. ATP + 3-Phospho-D-glycerate <=> ADP + 3-Phospho-D-glyceroyl phosphate (R01512, EC 2.7.2.3). Catalysed by phosphoglycerate kinase: D3M96_04440.
4. 3-Phospho-D-glycerate <=> 2-Phospho-D-glycerate. 2-Phospho-D-glycerate <=> 3-Phospho-D-glycerate (R01518, EC 5.4.2.11). Catalysed by 2,3-bisphosphoglycerate-dependent phosphoglycerate mutase: D3M96_17555; 2,3-bisphosphoglycerate-dependent phosphoglycerate mutase: D3M96_05215.
5. 2-Phospho-D-glycerate <=> Phosphoenolpyruvate. 2-Phospho-D-glycerate <=> Phosphoenolpyruvate + H2O (R00658, EC 4.2.1.11). Catalysed by enolase 1/2/3: D3M96_13520.
6. Phosphoenolpyruvate <=> Pyruvate. ATP + Pyruvate <=> ADP + Phosphoenolpyruvate (R00200, EC 2.7.1.40). Catalysed by pyruvate kinase: pyk (D3M96_03655).

Threonine biosynthesis, aspartate => homoserine => threonine (module M00018, complete in this genome):
1. L-Aspartate <=> 4-Phospho-L-aspartate. Reaction R00480 (D3M96_06185), as in step 1 of module M00016.
2. 4-Phospho-L-aspartate <=> L-Aspartate 4-semialdehyde. Reaction R02291 (asd), as in step 2 of module M00016.
3. L-Aspartate 4-semialdehyde <=> L-Homoserine. L-Homoserine + NAD+ <=> L-Aspartate 4-semialdehyde + NADH + H+ (R01773, EC 1.1.1.3). Catalysed by homoserine dehydrogenase: D3M96_06800. Alternatively: L-Homoserine + NADP+ <=> L-Aspartate 4-semialdehyde + NADPH + H+ (R01775, EC 1.1.1.3). Catalysed by homoserine dehydrogenase: D3M96_06800.
4. L-Homoserine <=> O-Phospho-L-homoserine. ATP + L-Homoserine <=> ADP + O-Phospho-L-homoserine (R01771, EC 2.7.1.39). Catalysed by homoserine kinase type II: D3M96_11685.
5. O-Phospho-L-homoserine <=> L-Threonine. O-Phospho-L-homoserine + H2O <=> L-Threonine + Orthophosphate (R01466, EC 4.2.3.1). Catalysed by threonine synthase: D3M96_06805.

Nicotinate degradation, nicotinate => fumarate (module M00622, complete in this genome):
1. Nicotinate <=> 6-Hydroxynicotinate. Nicotinate + H2O + 2 Ferricytochrome <=> 6-Hydroxynicotinate + 2 Ferrocytochrome + 2 H+ (R09473, EC 1.17.2.1). Catalysed by nicotinate dehydrogenase subunit A: D3M96_15910; nicotinate dehydrogenase subunit B: D3M96_15905, D3M96_15915.
2. 6-Hydroxynicotinate <=> 2,5-Dihydroxypyridine. 6-Hydroxynicotinate + NADH + Oxygen + H+ <=> 2,5-Dihydroxypyridine + NAD+ + CO2 + H2O (R08764, EC 1.14.13.114). Catalysed by 6-hydroxynicotinate 3-monooxygenase: D3M96_09555.
3. 2,5-Dihydroxypyridine <=> N-Formylmaleamic acid. 2,5-Dihydroxypyridine + Oxygen <=> N-Formylmaleamic acid (R09125, EC 1.13.11.9). Catalysed by 2,5-dihydroxypyridine 5,6-dioxygenase: D3M96_14525, D3M96_15895, D3M96_16075.
4. N-Formylmaleamic acid <=> Maleamate. N-Formylmaleamic acid + H2O <=> Maleamate + Formate (R09126, EC 3.5.1.106). Catalysed by N-formylmaleamate deformylase: D3M96_15900, D3M96_16080.
5. Maleamate <=> Maleic acid. Maleic acid + Ammonia <=> Maleamate + H2O (R03540, EC 3.5.1.107). Catalysed by maleamate amidohydrolase: D3M96_15890, D3M96_16070.
6. Maleic acid <=> Fumarate (R01087, EC 5.2.1.1). Catalysed by maleate isomerase: D3M96_17640.

Adenine ribonucleotide degradation, AMP => Urate (module M00958, complete in this genome):
1. AMP <=> IMP. Reaction R00181.
2. IMP <=> Inosine. IMP + H2O <=> Inosine + Orthophosphate (R01126, EC 3.1.3.5). Catalysed by 5'-nucleotidase: D3M96_00210; 5'/3'-nucleotidase: surE (D3M96_11410).
3. From the substrate of step 1: AMP <=> Adenosine. AMP + H2O <=> Adenosine + Orthophosphate (R00183, EC 3.1.3.5). Catalysed by 5'-nucleotidase: D3M96_00210; 5'/3'-nucleotidase: surE.
4. Adenosine <=> Inosine. Adenosine + H2O <=> Inosine + Ammonia (R01560, EC 3.5.4.4). Catalysed by purine-nucleoside/S-methyl-5'-thioadenosine phosphorylase / adenosine deaminase: pgeF (D3M96_06590).
5. Inosine <=> Hypoxanthine. Inosine + Orthophosphate <=> Hypoxanthine + alpha-D-Ribose 1-phosphate (R01863, EC 2.4.2.1). Catalysed by purine-nucleoside/S-methyl-5'-thioadenosine phosphorylase / adenosine deaminase: pgeF.
6. Hypoxanthine <=> Xanthine. Hypoxanthine + NAD+ + H2O <=> Xanthine + NADH + H+ (R01768, EC 1.17.1.4). Catalysed by xanthine dehydrogenase small subunit: xdhA (D3M96_12310); xanthine dehydrogenase large subunit: xdhB (D3M96_12315).
7. Xanthine <=> Urate. Xanthine + NAD+ + H2O <=> Urate + NADH + H+ (R02103, EC 1.17.1.4). Catalysed by xanthine dehydrogenase small subunit: xdhA; xanthine dehydrogenase large subunit: xdhB.

Guanine ribonucleotide biosynthesis, IMP => GDP,GTP (module M00050, complete in this genome):
1. IMP <=> Xanthosine 5'-phosphate. IMP + NAD+ + H2O <=> Xanthosine 5'-phosphate + NADH + H+ (R01130, EC 1.1.1.205). Catalysed by IMP dehydrogenase: D3M96_09095.
2. Xanthosine 5'-phosphate <=> GMP. ATP + Xanthosine 5'-phosphate + Ammonia <=> AMP + Diphosphate + GMP (R01230, EC 6.3.5.2). Catalysed by GMP synthase (glutamine-hydrolysing): D3M96_09105, D3M96_11560, D3M96_14965. Alternatively: ATP + Xanthosine 5'-phosphate + L-Glutamine + H2O <=> AMP + Diphosphate + GMP + L-Glutamate (R01231, EC 6.3.5.2). Catalysed by GMP synthase (glutamine-hydrolysing): D3M96_09105, D3M96_11560, D3M96_14965.
3. GMP <=> GDP. ATP + GMP <=> ADP + GDP (R00332, EC 2.7.4.8). Catalysed by guanylate kinase: D3M96_11295.
4. GDP <=> GTP. ATP + GDP <=> ADP + GTP (R00330, EC 2.7.4.6). Catalysed by nucleoside-diphosphate kinase: D3M96_12435.

Pyrimidine ribonucleotide biosynthesis, UMP => UDP/UTP,CDP/CTP (module M00052, complete in this genome):
1. UMP <=> UDP. ATP + UMP <=> ADP + UDP (R00158, EC 2.7.4.22). Catalysed by uridylate kinase: D3M96_11080.
2. UDP <=> UTP. ATP + UDP <=> ADP + UTP (R00156, EC 2.7.4.6). Catalysed by nucleoside-diphosphate kinase: D3M96_12435.
3. UTP <=> CTP. ATP + UTP + Ammonia <=> ADP + Orthophosphate + CTP (R00571, EC 6.3.4.2). Catalysed by CTP synthase: D3M96_13550. Alternatively: ATP + UTP + L-Glutamine + H2O <=> ADP + Orthophosphate + CTP + L-Glutamate (R00573, EC 6.3.4.2). Catalysed by CTP synthase: D3M96_13550.
4. CTP <=> CDP. ATP + CDP <=> ADP + CTP (R00570, EC 2.7.4.6). Catalysed by nucleoside-diphosphate kinase: D3M96_12435.

Ectoine biosynthesis, aspartate => ectoine (module M00033, complete in this genome):
1. L-Aspartate <=> 4-Phospho-L-aspartate. Reaction R00480 (D3M96_06185), as in step 1 of module M00016.
2. 4-Phospho-L-aspartate <=> L-Aspartate 4-semialdehyde. Reaction R02291 (asd), as in step 2 of module M00016.
